Peptide metabolism in Escherichia coli O111 H8 str CVM9570
Subsystem of AGORA2 Escherichia coli O111 H8 str CVM9570, a genome-scale metabolic model of Escherichia coli O111 H8 str CVM9570, version 2.01. It holds 18 reactions and 7 genes.

reaction | equation | compartment | EC | gene rule | PMID
Hydrolysis of L-alanyl-L-aspartate | L-alanyl-L-aspartate + H2O <=> L-alanine + L-aspartate | cytosol | 3.4.11.23 | BD98_RS25990 or BD98_RS05890 or BD98_RS13045 or BD98_RS12690 or BD98_RS04980 or BD98_RS03760 or (BD98_RS27460 or BD98_RS04980) | -
Hydrolysis of L-alanyl-L-glutamine | L-alanyl-L-glutamine + H2O <=> L-alanine + L-glutamine | cytosol | 3.4.11.23 | BD98_RS25990 or BD98_RS05890 or BD98_RS13045 or BD98_RS12690 or BD98_RS04980 or BD98_RS03760 or (BD98_RS27460 or BD98_RS04980) | -
Hydrolysis of L-alanyl-L-glutamate | L-alanyl-L-glutamate + H2O <=> L-alanine + L-glutamate | cytosol | 3.4.11.23 | BD98_RS25990 or BD98_RS05890 or BD98_RS13045 or BD98_RS12690 or BD98_RS04980 or BD98_RS03760 or (BD98_RS27460 or BD98_RS04980) | -
Hydrolysis of L-alanylglycine | L-alanylglycine + H2O <=> L-alanine + Glycine | cytosol | 3.4.11.23 | BD98_RS25990 or BD98_RS05890 or BD98_RS13045 or BD98_RS12690 or BD98_RS04980 or BD98_RS03760 or (BD98_RS04980 or BD98_RS27460) | -
Hydrolysis of L-alanyl-L-histidine | L-alanyl-L-histidine + H2O <=> L-alanine + L-histidine | cytosol | 3.4.11.23 | BD98_RS25990 or BD98_RS05890 or BD98_RS13045 or BD98_RS12690 or BD98_RS04980 or BD98_RS03760 or (BD98_RS04980 or BD98_RS27460) | -
Hydrolysis of L-alanyl-L-leucine | L-alanyl-L-leucine + H2O <=> L-alanine + L-leucine | cytosol | 3.4.11.23 | BD98_RS25990 or BD98_RS05890 or BD98_RS13045 or BD98_RS12690 or BD98_RS04980 or BD98_RS03760 or (BD98_RS04980 or BD98_RS27460) | -
Hydrolysis of L-alanyl-L-threonine | L-alanyl-L-threonine + H2O <=> L-alanine + L-threonine | cytosol | 3.4.11.23 | BD98_RS25990 or BD98_RS05890 or BD98_RS13045 or BD98_RS12690 or BD98_RS04980 or BD98_RS03760 or (BD98_RS27460 or BD98_RS04980) | -
Hydrolysis of L-methionyl-L-alanine | H2O + L-methionyl-L-alanine <=> L-alanine + L-methionine | cytosol | 3.4.11.23 | BD98_RS25990 or BD98_RS05890 or BD98_RS13045 or BD98_RS12690 or BD98_RS04980 or BD98_RS03760 or (BD98_RS04980 or BD98_RS27460) | -
Hydrolysis of Glycyl-L-methionine | Glycyl-L-methionine + H2O <=> Glycine + L-methionine | cytosol | 3.4.11.23 | BD98_RS25990 or BD98_RS05890 or BD98_RS13045 or BD98_RS12690 or BD98_RS04980 or BD98_RS03760 or (BD98_RS04980 or BD98_RS27460) | -
Hydrolysis of Glycyl-L-asparagine | Glycyl-L-asparagine + H2O <=> L-asparagine + Glycine | cytosol | 3.4.11.23 | BD98_RS25990 or BD98_RS05890 or BD98_RS13045 or BD98_RS12690 or BD98_RS04980 or BD98_RS03760 or (BD98_RS04980 or BD98_RS27460) | -
Hydrolysis of Glycyl-L-aspartate | Glycyl-L-aspartate + H2O <=> L-aspartate + Glycine | cytosol | 3.4.11.23 | BD98_RS25990 or BD98_RS05890 or BD98_RS13045 or BD98_RS12690 or BD98_RS04980 or BD98_RS03760 or (BD98_RS04980 or BD98_RS27460) | -
Hydrolysis of Glycyl-L-glutamine | Glycyl-L-glutamine + H2O <=> L-glutamine + Glycine | cytosol | 3.4.11.23 | BD98_RS25990 or BD98_RS05890 or BD98_RS13045 or BD98_RS12690 or BD98_RS04980 or BD98_RS03760 or (BD98_RS04980 or BD98_RS27460) | -
Hydrolysis of Glycyl-L-glutamate | Glycyl-L-glutamate + H2O <=> L-glutamate + Glycine | cytosol | 3.4.11.23 | BD98_RS25990 or BD98_RS05890 or BD98_RS13045 or BD98_RS12690 or BD98_RS04980 or BD98_RS03760 or (BD98_RS04980 or BD98_RS27460) | -
Hydrolysis of Glycylleucine | Glycylleucine + H2O <=> Glycine + L-leucine | cytosol | 3.4.11.2 | BD98_RS25990 or BD98_RS05890 or BD98_RS13045 or BD98_RS12690 or BD98_RS04980 or BD98_RS03760 or (BD98_RS27460 or BD98_RS04980) | -
Hydrolysis of Glycylphenylalanine | Glycylphenylalanine + H2O <=> Glycine + L-phenylalanine | cytosol | 3.4.11.2 | BD98_RS25990 or BD98_RS05890 or BD98_RS13045 or BD98_RS12690 or BD98_RS04980 or BD98_RS03760 or (BD98_RS27460 or BD98_RS04980) | -
Hydrolysis of Prolylglycine | Glycylproline + H2O <=> Glycine + L-proline | cytosol | 3.4.13.18 | BD98_RS25990 or BD98_RS05890 or BD98_RS13045 or BD98_RS12690 or BD98_RS04980 or BD98_RS03760 or (BD98_RS27460 or BD98_RS04980) | -
Hydrolysis of Glycyl-L-tyrosine | Glycyl-L-tyrosine + H2O <=> Glycine + L-tyrosine | cytosol | 3.4.11.23 | BD98_RS25990 or BD98_RS05890 or BD98_RS13045 or BD98_RS12690 or BD98_RS04980 or BD98_RS03760 or (BD98_RS04980 or BD98_RS27460) | -
Gly-Cys aminopeptidase | Gly-Cys + H2O => L-cysteine + Glycine | cytosol | - | BD98_RS25990 or BD98_RS05890 or BD98_RS13045 or BD98_RS12690 or BD98_RS04980 or BD98_RS03760 or (BD98_RS04980 or BD98_RS27460) | -

Genes: BD98_RS25990, BD98_RS05890, BD98_RS13045, BD98_RS12690, BD98_RS04980, BD98_RS03760, BD98_RS27460